SRR22360819_bin.12 (ParkinsonLab/Chicken_microbiome): limonene degradation IV (anaerobic)
Organism: an organism or community that the file does not name
25 reactions and 1 gene.

reaction | equation | compartment | EC | gene rule | PMID
rxn00196_c0: 2,5-dioxopentanoate:NADP+ 5-oxidoreductase | H2O + NADP + 2,5-Dioxopentanoate <-> 2 H+ + NADPH + 2-Oxoglutarate | cytosol | 1.2.1.3, 1.1.1.70 | k141_101251_548_1915 | -
rxn00506_c0: Acetaldehyde:NAD+ oxidoreductase | H2O + NAD + Acetaldehyde -> 2 H+ + NADH + Acetate | cytosol | 1.2.1.3, 1.1.1.70 | k141_101251_548_1915 | -
rxn00653_c0: 3-aminopropanal:NAD+ oxidoreductase | 2 H+ + NADH + beta-Alanine <-> H2O + NAD + 3-Aminopropanal | cytosol | 1.2.1.3, 1.1.1.70 | k141_101251_548_1915 | -
rxn01286_c0: D-Glyceraldehyde:NAD+ oxidoreductase | H2O + NAD + D-Glyceraldehyde -> 2 H+ + NADH + Glycerate | cytosol | 1.2.1.3, 1.1.1.70 | k141_101251_548_1915 | -
rxn01459_c0: 4-Aminobutyraldehyde:NAD+ oxidoreductase | H2O + NADP + 4-Aminobutanal -> 2 H+ + NADPH + GABA | cytosol | 1.2.1.3, 1.1.1.70 | k141_101251_548_1915 | -
rxn01851_c0: 4-aminobutanal:NAD+ 1-oxidoreductase | H2O + NAD + 4-Aminobutanal -> 2 H+ + NADH + GABA | cytosol | 1.2.1.3, 1.1.1.70 | k141_101251_548_1915 | -
rxn01937_c0: Indole-3-acetaldehyde:NAD+ oxidoreductase | H2O + NAD + Indoleacetaldehyde <-> 2 H+ + NADH + Indoleacetate | cytosol | 1.2.1.3, 1.1.1.70 | k141_101251_548_1915 | -
rxn02106_c0: 2-Propyn-1-al:NAD+ oxidoreductase | H2O + NAD + 2-Propyn-1-al <-> 2 H+ + NADH + Propynoate | cytosol | 1.2.1.3, 1.1.1.70 | k141_101251_548_1915 | -
rxn02122_c0: D-Glucuronolactone:NAD+ oxidoreductase | 2 H2O + NAD + Glucurone -> 3 H+ + NADH + D-Glucarate | cytosol | 1.2.1.3, 1.1.1.70 | k141_101251_548_1915 | -
rxn02350_c0: 4-Trimethylammoniobutanal:NAD+ 1-oxidoreductase | H2O + NAD + 4-Trimethylammoniobutanal <-> 2 H+ + NADH + gamma-butyrobetaine | cytosol | 1.2.1.3, 1.1.1.70 | k141_101251_548_1915 | -
rxn02364_c0: 3,4-Dihydroxyphenylacetaldehyde:NAD+ oxidoreductase | H2O + NAD + Protocatechuatealdehyde <-> 2 H+ + NADH + Homoprotocatechuate | cytosol | 1.2.1.3, 1.1.1.70 | k141_101251_548_1915 | -
rxn02729_c0: (S)-Methylmalonate semialdehyde:NAD+ oxidoreductase | H2O + NAD + 3-Oxo-2-methylpropanoate <-> 2 H+ + NADH + Methylmalonate | cytosol | 1.2.1.3, 1.1.1.70 | k141_101251_548_1915 | -
rxn02853_c0: Imidazole acetaldehyde:NAD+ oxidoreductase | H2O + NAD + Imidazole acetaldehyde <-> 2 H+ + NADH + 4-Imidazoleacetate | cytosol | 1.2.1.3, 1.1.1.70 | k141_101251_548_1915 | -
rxn03106_c0: 3alpha,7alpha-Dihydroxy-5beta-cholestan-26-al:NAD+ oxidoreductase | H2O + NAD + 3alpha,7alpha-Dihydroxy-5beta-cholestan-26-al <-> 2 H+ + NADH + 3alpha,7alpha-Dihydroxy-5beta-cholestanate | cytosol | 1.2.1.3, 1.1.1.70 | k141_101251_548_1915 | -
rxn03335_c0: 3,4-Dihydroxymandelaldehyde:NAD+ oxidoreductase | H2O + NAD + 3,4-Dihydroxymandelaldehyde <-> 2 H+ + NADH + Dihydroxymandelic acid | cytosol | 1.2.1.3, 1.1.1.70 | k141_101251_548_1915 | -
rxn03343_c0: 3-Methoxy-4-hydroxyphenylglycolaldehyde:NAD+ oxidoreductase | H2O + NAD + 3-Methoxy-4-hydroxyphenylglycolaldehyde <-> 2 H+ + NADH + Vanillylmandelic acid | cytosol | 1.2.1.3, 1.1.1.70 | k141_101251_548_1915 | -
rxn03354_c0: 5-Hydroxyindoleacetaldehyde:NAD+ oxidoreductase | H2O + NAD + 5-Hydroxyindoleacetaldehyde <-> 2 H+ + NADH + 5-Hydroxyindoleacetate | cytosol | 1.2.1.3, 1.1.1.70 | k141_101251_548_1915 | -
rxn03423_c0: N4-Acetylaminobutanal:NAD+ oxidoreductase | H2O + NAD + N4-Acetylaminobutanal <-> 2 H+ + NADH + 4-Acetamidobutanoate | cytosol | 1.2.1.3, 1.1.1.70 | k141_101251_548_1915 | -
rxn03598_c0: Chloroacetaldehyde:NAD+ oxidoreductase | H2O + NAD + 2-Chloroethanal <-> 2 H+ + NADH + Chloroacetic acid | cytosol | 1.2.1.3, 1.1.1.70 | k141_101251_548_1915 | -
rxn04234_c0: Aldehyde:NAD+ oxidoreductase | H2O + NAD + Perillaldehyde <-> 2 H+ + NADH + Perillic acid | cytosol | 1.2.1.3, 1.1.1.70 | k141_101251_548_1915 | -
rxn09975_c0: 1-octanal dehydrogenase (NAD+) | H2O + NAD + octanal <-> 2 H+ + NADH + octanoate | cytosol | 1.2.1.3, 1.1.1.70 | k141_101251_548_1915 | -
rxn19124_c0: fatty aldehyde dehydrogenase | H2O + NAD + 1-Octanal <-> 2 H+ + NADH + octanoate | cytosol | 1.2.1.3, 1.1.1.70 | k141_101251_548_1915 | -
rxn31363_c0: aldehyde dehydrogenase, putative / antiquitin, putative | H2O + NADP + Acetaldehyde -> 2 H+ + NADPH + Acetate | cytosol | 1.2.1.3, 1.1.1.70 | k141_101251_548_1915 | -
rxn33160_c0: 3-Butyn-1-al:NAD+ oxidoreductase | H2O + NAD + 3-Butyn-1-al <-> 2 H+ + NADH + 3-Butynoate | cytosol | 1.2.1.3, 1.1.1.70 | k141_101251_548_1915 | -
rxn38862_c0: ALDEHYDE DEHYDROGENASE | H2O + NAD + 2-Oxopropanal -> 2 H+ + NADH + Pyruvate | cytosol | 1.2.1.3, 1.1.1.70 | k141_101251_548_1915 | -